pcSecKmarx_NG (edkerk/pcSecYeastSpecies): Reactions with no subsystem (part 20 of 119)
Organism: an organism or community that the file does not name
17609 reactions and 738 genes.

3610. KLMA 10518 OG M1 M8 GLNG Golgi N linked glycosylation II sec ManII complex (KLMA_10518_GLNG_Golgi_N_linked_glycosylation_II_sec_ManII_complex)
   12 H2O[Golgi] + KLMA 10518 OG M1 M8 M5[Golgi] → 12 D-mannose[Golgi] + KLMA 10518 OG M1 M8 M3[Golgi]  (Golgi)

3611. KLMA 10518 OG M1 M8 GLNG Golgi N linked glycosylation III sec GnTI complex (KLMA_10518_GLNG_Golgi_N_linked_glycosylation_III_sec_GnTI_complex)
   12 UDP-N-acetyl-alpha-D-glucosamine[Golgi] + KLMA 10518 OG M1 M8 M3[Golgi] → 12 UDP[Golgi] + 12 H+[Golgi] + KLMA 10518 OG M1 M8 GNG M3GNA3[Golgi]  (Golgi)

3612. KLMA 10518 OG M1 M8 GLNG Golgi N linked glycosylation II sec GnTII complex (KLMA_10518_GLNG_Golgi_N_linked_glycosylation_II_sec_GnTII_complex)
   12 UDP-N-acetyl-alpha-D-glucosamine[Golgi] + KLMA 10518 OG M1 M8 GNG M3GNA3[Golgi] → 12 UDP[Golgi] + 12 H+[Golgi] + KLMA 10518 OG M1 M8 GNG M3GNA4[Golgi]  (Golgi)

3613. KLMA 10518 OG M1 M8 GLNG Golgi N linked glycosylation II sec GalT complex (KLMA_10518_GLNG_Golgi_N_linked_glycosylation_II_sec_GalT_complex)
   24 UDP-D-galactose[Golgi] + KLMA 10518 OG M1 M8 GNG M3GNA4[Golgi] → 24 UDP[Golgi] + KLMA 10518 OG M1 M8 GNG M3GNA4G2[Golgi]  (Golgi)

3614. KLMA 10518 OG M1 M8 GLNG Golgi N linked glycosylation II sec SiaT complex (KLMA_10518_GLNG_Golgi_N_linked_glycosylation_II_sec_SiaT_complex)
   24 CMP-N-acetylneuraminate[Golgi] + KLMA 10518 OG M1 M8 GNG M3GNA4G2[Golgi] → 24 CMP[Golgi] + KLMA 10518 OG M1 M8 GNG M3GNA4G2S2[Golgi]  (Golgi)

3615. KLMA 10518 OG M1 M8 GNG M3GNA4G2S2 GLOG Golgi O linked manosylation I sec Kre2p ktr1p ktr3p complex (KLMA_10518_GLOG_Golgi_O_linked_manosylation_I_sec_Kre2p_ktr1p_ktr3p_complex)
   3 GDP-alpha-D-mannose[Golgi] + KLMA 10518 OG M1 M8 GNG M3GNA4G2S2[Golgi] → 3 GDP[Golgi] + KLMA 10518 OG M1 M8 GNG M3GNA4G2S2 GOG G1[Golgi]  (Golgi)

3616. KLMA 10518 OG M1 M8 GNG M3GNA4G2S2 GLOG Golgi O linked manosylation II sec Mnn1p complex (KLMA_10518_GLOG_Golgi_O_linked_manosylation_II_sec_Mnn1p_complex)
   2 GDP-alpha-D-mannose[Golgi] + KLMA 10518 OG M1 M8 GNG M3GNA4G2S2 GOG G1[Golgi] → 2 GDP[Golgi] + KLMA 10518 OG M1 M8 GNG M3GNA4G2S2 GOG G2[Golgi]  (Golgi)

3617. KLMA_10518_OG_M1_M8_GNG_M3GNA4G2S2_GOG_G2 Mature (KLMA_10518_Mature)
   KLMA 10518 OG M1 M8 GNG M3GNA4G2S2 GOG G2[Golgi] → KLMA 10518 OG M1 M8 GNG M3GNA4G2S2 GOG G2 mature[Golgi]  (Golgi)

3618. KLMA_10519_ERAD2B
   KLMA_10519_misf → KLMA_10519_misf_G1  (endoplasmic reticulum)

3619. KLMA_10519_ER no real function3 (KLMA_10519_ERAD3B)
   KLMA_10519_misf_G1 → KLMA_10519_misf_G2  (endoplasmic reticulum)

3620. KLMA_10519_ER no real function4 (KLMA_10519_ERAD4B)
   KLMA_10519_misf_G2 → KLMA_10519_misf_G3  (endoplasmic reticulum)

3621. KLMA 10519 GPImisfoldII (KLMA_10519_ERAD5B)
   KLMA_10519_misf_G3 → KLMA_10519_misf_G4  (endoplasmic reticulum)

3622. KLMA_10519_Survaliancecplx formation of misfoled protein_Yos9p_Hrd3p_Hrd1p_Usa1p_Der1p (KLMA_10519_ERADL_sec_Cue1p_Ubc6p_Ubc7p_Yos9p_Hrd1p_Hrd3p_Der1p_Usa1p_complex)
   KLMA_10519_misf_G4 → KLMA_10519_misf_G5  (endoplasmic reticulum)

3623. KLMA 10519 ERAD sec Dsk2p Rad23p Uba1p complex (KLMA_10519_ERAD7C_sec_Dsk2p_Rad23p_Uba1p_complex)
   KLMA 10519 misf G6 → KLMA 10519 misfolding  (cytoplasm)

3624. KLMA_10519_degradation_misfolding_c
   KLMA 10519 misfolding → KLMA 10519 subunit  (cytoplasm)

3625. r_KLMA_10519_subunit_degradation
   759 ATP + 759 H2O + KLMA 10519 subunit → 759 H+ + 759 ADP + 759 phosphate + 33 L-glycine + 52 L-serine + 17 L-glutamate + 18 L-glutamine + 17 L-aspartate + 49 L-alanine + 10 L-asparagine + 23 L-arginine + 39 L-threonine + 7 L-cysteine + 19 L-tryptophan + 14 L-methionine + 60 L-leucine + 56 L-valine + 49 L-isoleucine + 24 L-lysine + 20 L-proline + 13 L-histidine + 37 L-phenylalanine + 28 L-tyrosine  (cytoplasm)

3626. KLMA_10519_cycle_accumulation
   KLMA_10519_misf → KLMA_10519_misf2  (endoplasmic reticulum)

3627. KLMA_10519 Mature (KLMA_10519_Mature)
   KLMA_10519[Golgi] → KLMA 10519 mature[Golgi]  (Golgi)

3628. KLMA 10527 OG M1 M9 ERAD2B (KLMA_10527_ERAD2B)
   KLMA_10527_OG_M1_M9_misf → KLMA_10527_OG_M1_M9_misf_G1  (endoplasmic reticulum)

3629. KLMA 10527 OG M1 M9 GPImisfoldII (KLMA_10527_ERAD5B)
   KLMA_10527_OG_M1_M9_misf_G3 → KLMA_10527_OG_M1_M9_misf_G4  (endoplasmic reticulum)

3630. KLMA_10527_OG_M1_M9_Survaliancecplx formation of misfoled protein_Yos9p_Hrd3p_Hrd1p_Usa1p_Der1p (KLMA_10527_ERADL_sec_Cue1p_Ubc6p_Ubc7p_Yos9p_Hrd1p_Hrd3p_Der1p_Usa1p_complex)
   KLMA_10527_OG_M1_M9_misf_G4 → KLMA_10527_OG_M1_M9_misf_G5  (endoplasmic reticulum)

3631. KLMA_10527_degradation_misfolding_c
   KLMA 10527 misfolding → KLMA 10527 subunit  (cytoplasm)

3632. r_KLMA_10527_subunit_degradation
   445 ATP + 445 H2O + KLMA 10527 subunit → 445 H+ + 445 ADP + 445 phosphate + 13 L-glycine + 20 L-serine + 23 L-glutamate + 36 L-glutamine + 28 L-aspartate + 15 L-alanine + 23 L-asparagine + 14 L-arginine + 16 L-threonine + 2 L-cysteine + 7 L-methionine + 41 L-leucine + 19 L-valine + 18 L-isoleucine + 29 L-lysine + 12 L-proline + 5 L-histidine + 17 L-phenylalanine + 6 L-tyrosine  (cytoplasm)

3633. KLMA 10527 OG M1 M9 cycle accumulation (KLMA_10527_cycle_accumulation)
   KLMA_10527_OG_M1_M9_misf → KLMA_10527_OG_M1_M9_misf2  (endoplasmic reticulum)

3634. KLMA 10527 OG M1 M8 GLNG Golgi N linked glycosylation I sec ManI complex (KLMA_10527_GLNG_Golgi_N_linked_glycosylation_I_sec_ManI_complex)
   3 H2O[Golgi] + KLMA 10527 OG M1 M8[Golgi] → 3 D-mannose[Golgi] + KLMA 10527 OG M1 M8 M5[Golgi]  (Golgi)

3635. KLMA 10527 OG M1 M8 GLNG Golgi N linked glycosylation II sec ManII complex (KLMA_10527_GLNG_Golgi_N_linked_glycosylation_II_sec_ManII_complex)
   H2O[Golgi] + KLMA 10527 OG M1 M8 M5[Golgi] → D-mannose[Golgi] + KLMA 10527 OG M1 M8 M3[Golgi]  (Golgi)

3636. KLMA 10527 OG M1 M8 GLNG Golgi N linked glycosylation III sec GnTI complex (KLMA_10527_GLNG_Golgi_N_linked_glycosylation_III_sec_GnTI_complex)
   UDP-N-acetyl-alpha-D-glucosamine[Golgi] + KLMA 10527 OG M1 M8 M3[Golgi] → UDP[Golgi] + H+[Golgi] + KLMA 10527 OG M1 M8 GNG M3GNA3[Golgi]  (Golgi)

3637. KLMA 10527 OG M1 M8 GLNG Golgi N linked glycosylation II sec GnTII complex (KLMA_10527_GLNG_Golgi_N_linked_glycosylation_II_sec_GnTII_complex)
   UDP-N-acetyl-alpha-D-glucosamine[Golgi] + KLMA 10527 OG M1 M8 GNG M3GNA3[Golgi] → UDP[Golgi] + H+[Golgi] + KLMA 10527 OG M1 M8 GNG M3GNA4[Golgi]  (Golgi)

3638. KLMA 10527 OG M1 M8 GLNG Golgi N linked glycosylation II sec GalT complex (KLMA_10527_GLNG_Golgi_N_linked_glycosylation_II_sec_GalT_complex)
   2 UDP-D-galactose[Golgi] + KLMA 10527 OG M1 M8 GNG M3GNA4[Golgi] → 2 UDP[Golgi] + KLMA 10527 OG M1 M8 GNG M3GNA4G2[Golgi]  (Golgi)

3639. KLMA 10527 OG M1 M8 GLNG Golgi N linked glycosylation II sec SiaT complex (KLMA_10527_GLNG_Golgi_N_linked_glycosylation_II_sec_SiaT_complex)
   2 CMP-N-acetylneuraminate[Golgi] + KLMA 10527 OG M1 M8 GNG M3GNA4G2[Golgi] → 2 CMP[Golgi] + KLMA 10527 OG M1 M8 GNG M3GNA4G2S2[Golgi]  (Golgi)

3640. KLMA 10527 OG M1 M8 GNG M3GNA4G2S2 GLOG Golgi O linked manosylation I sec Kre2p ktr1p ktr3p complex (KLMA_10527_GLOG_Golgi_O_linked_manosylation_I_sec_Kre2p_ktr1p_ktr3p_complex)
   3 GDP-alpha-D-mannose[Golgi] + KLMA 10527 OG M1 M8 GNG M3GNA4G2S2[Golgi] → 3 GDP[Golgi] + KLMA 10527 OG M1 M8 GNG M3GNA4G2S2 GOG G1[Golgi]  (Golgi)

3641. KLMA 10527 OG M1 M8 GNG M3GNA4G2S2 GLOG Golgi O linked manosylation II sec Mnn1p complex (KLMA_10527_GLOG_Golgi_O_linked_manosylation_II_sec_Mnn1p_complex)
   2 GDP-alpha-D-mannose[Golgi] + KLMA 10527 OG M1 M8 GNG M3GNA4G2S2 GOG G1[Golgi] → 2 GDP[Golgi] + KLMA 10527 OG M1 M8 GNG M3GNA4G2S2 GOG G2[Golgi]  (Golgi)

3642. KLMA_10527_OG_M1_M8_GNG_M3GNA4G2S2_GOG_G2 Mature (KLMA_10527_Mature)
   KLMA 10527 OG M1 M8 GNG M3GNA4G2S2 GOG G2[Golgi] → KLMA 10527 OG M1 M8 GNG M3GNA4G2S2 GOG G2 mature[Golgi]  (Golgi)

3643. KLMA_10532_ERAD2B
   KLMA_10532_misf → KLMA_10532_misf_G1  (endoplasmic reticulum)

3644. KLMA_10532_ER no real function3 (KLMA_10532_ERAD3B)
   KLMA_10532_misf_G1 → KLMA_10532_misf_G2  (endoplasmic reticulum)

3645. KLMA_10532_ER no real function4 (KLMA_10532_ERAD4B)
   KLMA_10532_misf_G2 → KLMA_10532_misf_G3  (endoplasmic reticulum)

3646. KLMA 10532 GPImisfoldII (KLMA_10532_ERAD5B)
   KLMA_10532_misf_G3 → KLMA_10532_misf_G4  (endoplasmic reticulum)

3647. KLMA_10532_Survaliancecplx formation of misfoled protein_Yos9p_Hrd3p_Hrd1p_Usa1p_Der1p (KLMA_10532_ERADL_sec_Cue1p_Ubc6p_Ubc7p_Yos9p_Hrd1p_Hrd3p_Der1p_Usa1p_complex)
   KLMA_10532_misf_G4 → KLMA_10532_misf_G5  (endoplasmic reticulum)

3648. KLMA 10532 ERAD sec Dsk2p Rad23p Uba1p complex (KLMA_10532_ERAD7C_sec_Dsk2p_Rad23p_Uba1p_complex)
   KLMA 10532 misf G6 → KLMA 10532 misfolding  (cytoplasm)

3649. KLMA_10532_degradation_misfolding_c
   KLMA 10532 misfolding → KLMA 10532 subunit  (cytoplasm)

3650. r_KLMA_10532_subunit_degradation
   768 ATP + 768 H2O + KLMA 10532 subunit → 768 H+ + 768 ADP + 768 phosphate + 52 L-glycine + 53 L-serine + 22 L-glutamate + 10 L-glutamine + 23 L-aspartate + 36 L-alanine + 17 L-asparagine + 25 L-arginine + 24 L-threonine + 12 L-cysteine + 14 L-tryptophan + 17 L-methionine + 62 L-leucine + 55 L-valine + 57 L-isoleucine + 27 L-lysine + 20 L-proline + 11 L-histidine + 38 L-phenylalanine + 17 L-tyrosine  (cytoplasm)

3651. KLMA_10532_cycle_accumulation
   KLMA_10532_misf → KLMA_10532_misf2  (endoplasmic reticulum)

3652. KLMA_10532 Mature (KLMA_10532_Mature)
   KLMA_10532[Golgi] → KLMA 10532 mature[Golgi]  (Golgi)

3653. KLMA 10545 M9 ERAD2B (KLMA_10545_ERAD2B)
   KLMA_10545_M9_misf → KLMA_10545_M9_misf_G1  (endoplasmic reticulum)

3654. KLMA 10545 M9 GPImisfoldII (KLMA_10545_ERAD5B)
   KLMA_10545_M9_misf_G3 → KLMA_10545_M9_misf_G4  (endoplasmic reticulum)

3655. KLMA_10545_M9_Survaliancecplx formation of misfoled protein_Yos9p_Hrd3p_Hrd1p_Usa1p_Der1p (KLMA_10545_ERADL_sec_Cue1p_Ubc6p_Ubc7p_Yos9p_Hrd1p_Hrd3p_Der1p_Usa1p_complex)
   KLMA_10545_M9_misf_G4 → KLMA_10545_M9_misf_G5  (endoplasmic reticulum)

3656. KLMA_10545_degradation_misfolding_c
   KLMA 10545 misfolding → KLMA 10545 subunit  (cytoplasm)

3657. r_KLMA_10545_subunit_degradation
   695 ATP + 695 H2O + KLMA 10545 subunit → 695 H+ + 695 ADP + 695 phosphate + 46 L-glycine + 47 L-serine + 23 L-glutamate + 17 L-glutamine + 17 L-aspartate + 38 L-alanine + 21 L-asparagine + 13 L-arginine + 25 L-threonine + 10 L-cysteine + 12 L-tryptophan + 18 L-methionine + 46 L-leucine + 47 L-valine + 45 L-isoleucine + 27 L-lysine + 23 L-proline + 8 L-histidine + 36 L-phenylalanine + 17 L-tyrosine  (cytoplasm)

3658. KLMA 10545 M9 cycle accumulation (KLMA_10545_cycle_accumulation)
   KLMA_10545_M9_misf → KLMA_10545_M9_misf2  (endoplasmic reticulum)

3659. KLMA 10545 M8 GLNG Golgi N linked glycosylation I sec ManI complex (KLMA_10545_GLNG_Golgi_N_linked_glycosylation_I_sec_ManI_complex)
   3 H2O[Golgi] + KLMA 10545 M8[Golgi] → 3 D-mannose[Golgi] + KLMA 10545 M8 M5[Golgi]  (Golgi)

3660. KLMA 10545 M8 GLNG Golgi N linked glycosylation II sec ManII complex (KLMA_10545_GLNG_Golgi_N_linked_glycosylation_II_sec_ManII_complex)
   H2O[Golgi] + KLMA 10545 M8 M5[Golgi] → D-mannose[Golgi] + KLMA 10545 M8 M3[Golgi]  (Golgi)

3661. KLMA 10545 M8 GLNG Golgi N linked glycosylation III sec GnTI complex (KLMA_10545_GLNG_Golgi_N_linked_glycosylation_III_sec_GnTI_complex)
   UDP-N-acetyl-alpha-D-glucosamine[Golgi] + KLMA 10545 M8 M3[Golgi] → UDP[Golgi] + H+[Golgi] + KLMA 10545 M8 GNG M3GNA3[Golgi]  (Golgi)

3662. KLMA 10545 M8 GLNG Golgi N linked glycosylation II sec GnTII complex (KLMA_10545_GLNG_Golgi_N_linked_glycosylation_II_sec_GnTII_complex)
   UDP-N-acetyl-alpha-D-glucosamine[Golgi] + KLMA 10545 M8 GNG M3GNA3[Golgi] → UDP[Golgi] + H+[Golgi] + KLMA 10545 M8 GNG M3GNA4[Golgi]  (Golgi)

3663. KLMA 10545 M8 GLNG Golgi N linked glycosylation II sec GalT complex (KLMA_10545_GLNG_Golgi_N_linked_glycosylation_II_sec_GalT_complex)
   2 UDP-D-galactose[Golgi] + KLMA 10545 M8 GNG M3GNA4[Golgi] → 2 UDP[Golgi] + KLMA 10545 M8 GNG M3GNA4G2[Golgi]  (Golgi)

3664. KLMA 10545 M8 GLNG Golgi N linked glycosylation II sec SiaT complex (KLMA_10545_GLNG_Golgi_N_linked_glycosylation_II_sec_SiaT_complex)
   2 CMP-N-acetylneuraminate[Golgi] + KLMA 10545 M8 GNG M3GNA4G2[Golgi] → 2 CMP[Golgi] + KLMA 10545 M8 GNG M3GNA4G2S2[Golgi]  (Golgi)

3665. KLMA_10545_M8_GNG_M3GNA4G2S2 Mature (KLMA_10545_Mature)
   KLMA 10545 M8 GNG M3GNA4G2S2[Golgi] → KLMA 10545 M8 GNG M3GNA4G2S2 mature[Golgi]  (Golgi)

3666. KLMA 10546 M9 ERAD2B (KLMA_10546_ERAD2B)
   KLMA_10546_M9_misf → KLMA_10546_M9_misf_G1  (endoplasmic reticulum)

3667. KLMA 10546 M9 GPImisfoldII (KLMA_10546_ERAD5B)
   KLMA_10546_M9_misf_G3 → KLMA_10546_M9_misf_G4  (endoplasmic reticulum)

3668. KLMA_10546_M9_Survaliancecplx formation of misfoled protein_Yos9p_Hrd3p_Hrd1p_Usa1p_Der1p (KLMA_10546_ERADL_sec_Cue1p_Ubc6p_Ubc7p_Yos9p_Hrd1p_Hrd3p_Der1p_Usa1p_complex)
   KLMA_10546_M9_misf_G4 → KLMA_10546_M9_misf_G5  (endoplasmic reticulum)

3669. KLMA_10546_degradation_misfolding_c
   KLMA 10546 misfolding → KLMA 10546 subunit  (cytoplasm)

3670. r_KLMA_10546_subunit_degradation
   715 ATP + 715 H2O + KLMA 10546 subunit → 715 H+ + 715 ADP + 715 phosphate + 50 L-glycine + 47 L-serine + 19 L-glutamate + 19 L-glutamine + 18 L-aspartate + 42 L-alanine + 28 L-asparagine + 18 L-arginine + 30 L-threonine + 9 L-cysteine + 12 L-tryptophan + 21 L-methionine + 40 L-leucine + 36 L-valine + 49 L-isoleucine + 25 L-lysine + 24 L-proline + 9 L-histidine + 35 L-phenylalanine + 20 L-tyrosine  (cytoplasm)

3671. KLMA 10546 M9 cycle accumulation (KLMA_10546_cycle_accumulation)
   KLMA_10546_M9_misf → KLMA_10546_M9_misf2  (endoplasmic reticulum)

3672. KLMA 10546 M8 GLNG Golgi N linked glycosylation I sec ManI complex (KLMA_10546_GLNG_Golgi_N_linked_glycosylation_I_sec_ManI_complex)
   6 H2O[Golgi] + KLMA 10546 M8[Golgi] → 6 D-mannose[Golgi] + KLMA 10546 M8 M5[Golgi]  (Golgi)

3673. KLMA 10546 M8 GLNG Golgi N linked glycosylation II sec ManII complex (KLMA_10546_GLNG_Golgi_N_linked_glycosylation_II_sec_ManII_complex)
   2 H2O[Golgi] + KLMA 10546 M8 M5[Golgi] → 2 D-mannose[Golgi] + KLMA 10546 M8 M3[Golgi]  (Golgi)

3674. KLMA 10546 M8 GLNG Golgi N linked glycosylation III sec GnTI complex (KLMA_10546_GLNG_Golgi_N_linked_glycosylation_III_sec_GnTI_complex)
   2 UDP-N-acetyl-alpha-D-glucosamine[Golgi] + KLMA 10546 M8 M3[Golgi] → 2 UDP[Golgi] + 2 H+[Golgi] + KLMA 10546 M8 GNG M3GNA3[Golgi]  (Golgi)

3675. KLMA 10546 M8 GLNG Golgi N linked glycosylation II sec GnTII complex (KLMA_10546_GLNG_Golgi_N_linked_glycosylation_II_sec_GnTII_complex)
   2 UDP-N-acetyl-alpha-D-glucosamine[Golgi] + KLMA 10546 M8 GNG M3GNA3[Golgi] → 2 UDP[Golgi] + 2 H+[Golgi] + KLMA 10546 M8 GNG M3GNA4[Golgi]  (Golgi)

3676. KLMA 10546 M8 GLNG Golgi N linked glycosylation II sec GalT complex (KLMA_10546_GLNG_Golgi_N_linked_glycosylation_II_sec_GalT_complex)
   4 UDP-D-galactose[Golgi] + KLMA 10546 M8 GNG M3GNA4[Golgi] → 4 UDP[Golgi] + KLMA 10546 M8 GNG M3GNA4G2[Golgi]  (Golgi)

3677. KLMA 10546 M8 GLNG Golgi N linked glycosylation II sec SiaT complex (KLMA_10546_GLNG_Golgi_N_linked_glycosylation_II_sec_SiaT_complex)
   4 CMP-N-acetylneuraminate[Golgi] + KLMA 10546 M8 GNG M3GNA4G2[Golgi] → 4 CMP[Golgi] + KLMA 10546 M8 GNG M3GNA4G2S2[Golgi]  (Golgi)

3678. KLMA_10546_M8_GNG_M3GNA4G2S2 Mature (KLMA_10546_Mature)
   KLMA 10546 M8 GNG M3GNA4G2S2[Golgi] → KLMA 10546 M8 GNG M3GNA4G2S2 mature[Golgi]  (Golgi)

3679. KLMA 10547 OG M1 M9 ERAD2B (KLMA_10547_ERAD2B)
   KLMA_10547_OG_M1_M9_misf → KLMA_10547_OG_M1_M9_misf_G1  (endoplasmic reticulum)

3680. KLMA 10547 OG M1 M9 GPImisfoldII (KLMA_10547_ERAD5B)
   KLMA_10547_OG_M1_M9_misf_G3 → KLMA_10547_OG_M1_M9_misf_G4  (endoplasmic reticulum)

3681. KLMA_10547_OG_M1_M9_Survaliancecplx formation of misfoled protein_Yos9p_Hrd3p_Hrd1p_Usa1p_Der1p (KLMA_10547_ERADL_sec_Cue1p_Ubc6p_Ubc7p_Yos9p_Hrd1p_Hrd3p_Der1p_Usa1p_complex)
   KLMA_10547_OG_M1_M9_misf_G4 → KLMA_10547_OG_M1_M9_misf_G5  (endoplasmic reticulum)

3682. KLMA_10547_degradation_misfolding_c
   KLMA 10547 misfolding → KLMA 10547 subunit  (cytoplasm)

3683. r_KLMA_10547_subunit_degradation
   703 ATP + 703 H2O + KLMA 10547 subunit → 703 H+ + 703 ADP + 703 phosphate + 50 L-glycine + 48 L-serine + 20 L-glutamate + 19 L-glutamine + 21 L-aspartate + 41 L-alanine + 27 L-asparagine + 17 L-arginine + 26 L-threonine + 11 L-cysteine + 12 L-tryptophan + 23 L-methionine + 42 L-leucine + 36 L-valine + 48 L-isoleucine + 22 L-lysine + 22 L-proline + 5 L-histidine + 35 L-phenylalanine + 17 L-tyrosine  (cytoplasm)

3684. KLMA 10547 OG M1 M9 cycle accumulation (KLMA_10547_cycle_accumulation)
   KLMA_10547_OG_M1_M9_misf → KLMA_10547_OG_M1_M9_misf2  (endoplasmic reticulum)

3685. KLMA 10547 OG M1 M8 GLNG Golgi N linked glycosylation I sec ManI complex (KLMA_10547_GLNG_Golgi_N_linked_glycosylation_I_sec_ManI_complex)
   3 H2O[Golgi] + KLMA 10547 OG M1 M8[Golgi] → 3 D-mannose[Golgi] + KLMA 10547 OG M1 M8 M5[Golgi]  (Golgi)

3686. KLMA 10547 OG M1 M8 GLNG Golgi N linked glycosylation II sec ManII complex (KLMA_10547_GLNG_Golgi_N_linked_glycosylation_II_sec_ManII_complex)
   H2O[Golgi] + KLMA 10547 OG M1 M8 M5[Golgi] → D-mannose[Golgi] + KLMA 10547 OG M1 M8 M3[Golgi]  (Golgi)

3687. KLMA 10547 OG M1 M8 GLNG Golgi N linked glycosylation III sec GnTI complex (KLMA_10547_GLNG_Golgi_N_linked_glycosylation_III_sec_GnTI_complex)
   UDP-N-acetyl-alpha-D-glucosamine[Golgi] + KLMA 10547 OG M1 M8 M3[Golgi] → UDP[Golgi] + H+[Golgi] + KLMA 10547 OG M1 M8 GNG M3GNA3[Golgi]  (Golgi)

3688. KLMA 10547 OG M1 M8 GLNG Golgi N linked glycosylation II sec GnTII complex (KLMA_10547_GLNG_Golgi_N_linked_glycosylation_II_sec_GnTII_complex)
   UDP-N-acetyl-alpha-D-glucosamine[Golgi] + KLMA 10547 OG M1 M8 GNG M3GNA3[Golgi] → UDP[Golgi] + H+[Golgi] + KLMA 10547 OG M1 M8 GNG M3GNA4[Golgi]  (Golgi)

3689. KLMA 10547 OG M1 M8 GLNG Golgi N linked glycosylation II sec GalT complex (KLMA_10547_GLNG_Golgi_N_linked_glycosylation_II_sec_GalT_complex)
   2 UDP-D-galactose[Golgi] + KLMA 10547 OG M1 M8 GNG M3GNA4[Golgi] → 2 UDP[Golgi] + KLMA 10547 OG M1 M8 GNG M3GNA4G2[Golgi]  (Golgi)

3690. KLMA 10547 OG M1 M8 GLNG Golgi N linked glycosylation II sec SiaT complex (KLMA_10547_GLNG_Golgi_N_linked_glycosylation_II_sec_SiaT_complex)
   2 CMP-N-acetylneuraminate[Golgi] + KLMA 10547 OG M1 M8 GNG M3GNA4G2[Golgi] → 2 CMP[Golgi] + KLMA 10547 OG M1 M8 GNG M3GNA4G2S2[Golgi]  (Golgi)

3691. KLMA 10547 OG M1 M8 GNG M3GNA4G2S2 GLOG Golgi O linked manosylation I sec Kre2p ktr1p ktr3p complex (KLMA_10547_GLOG_Golgi_O_linked_manosylation_I_sec_Kre2p_ktr1p_ktr3p_complex)
   3 GDP-alpha-D-mannose[Golgi] + KLMA 10547 OG M1 M8 GNG M3GNA4G2S2[Golgi] → 3 GDP[Golgi] + KLMA 10547 OG M1 M8 GNG M3GNA4G2S2 GOG G1[Golgi]  (Golgi)

3692. KLMA 10547 OG M1 M8 GNG M3GNA4G2S2 GLOG Golgi O linked manosylation II sec Mnn1p complex (KLMA_10547_GLOG_Golgi_O_linked_manosylation_II_sec_Mnn1p_complex)
   2 GDP-alpha-D-mannose[Golgi] + KLMA 10547 OG M1 M8 GNG M3GNA4G2S2 GOG G1[Golgi] → 2 GDP[Golgi] + KLMA 10547 OG M1 M8 GNG M3GNA4G2S2 GOG G2[Golgi]  (Golgi)

3693. KLMA_10547_OG_M1_M8_GNG_M3GNA4G2S2_GOG_G2 Mature (KLMA_10547_Mature)
   KLMA 10547 OG M1 M8 GNG M3GNA4G2S2 GOG G2[Golgi] → KLMA 10547 OG M1 M8 GNG M3GNA4G2S2 GOG G2 mature[Golgi]  (Golgi)

3694. KLMA 10559 OG M1 M9 ERAD2B (KLMA_10559_ERAD2B)
   KLMA_10559_OG_M1_M9_misf → KLMA_10559_OG_M1_M9_misf_G1  (endoplasmic reticulum)

3695. KLMA 10559 OG M1 M9 GPImisfoldII (KLMA_10559_ERAD5B)
   KLMA_10559_OG_M1_M9_misf_G3 → KLMA_10559_OG_M1_M9_misf_G4  (endoplasmic reticulum)

3696. KLMA_10559_OG_M1_M9_Survaliancecplx formation of misfoled protein_Yos9p_Hrd3p_Hrd1p_Usa1p_Der1p (KLMA_10559_ERADL_sec_Cue1p_Ubc6p_Ubc7p_Yos9p_Hrd1p_Hrd3p_Der1p_Usa1p_complex)
   KLMA_10559_OG_M1_M9_misf_G4 → KLMA_10559_OG_M1_M9_misf_G5  (endoplasmic reticulum)

3697. KLMA_10559_degradation_misfolding_c
   KLMA 10559 misfolding → KLMA 10559 subunit  (cytoplasm)

3698. r_KLMA_10559_subunit_degradation
   803 ATP + 803 H2O + KLMA 10559 subunit → 803 H+ + 803 ADP + 803 phosphate + 29 L-glycine + 54 L-serine + 27 L-glutamate + 19 L-glutamine + 52 L-aspartate + 26 L-alanine + 33 L-asparagine + 22 L-arginine + 46 L-threonine + 3 L-cysteine + 14 L-tryptophan + 13 L-methionine + 53 L-leucine + 38 L-valine + 42 L-isoleucine + 37 L-lysine + 41 L-proline + 19 L-histidine + 29 L-phenylalanine + 22 L-tyrosine  (cytoplasm)

3699. KLMA 10559 OG M1 M9 cycle accumulation (KLMA_10559_cycle_accumulation)
   KLMA_10559_OG_M1_M9_misf → KLMA_10559_OG_M1_M9_misf2  (endoplasmic reticulum)

3700. KLMA 10559 OG M1 M8 GLNG Golgi N linked glycosylation I sec ManI complex (KLMA_10559_GLNG_Golgi_N_linked_glycosylation_I_sec_ManI_complex)
   15 H2O[Golgi] + KLMA 10559 OG M1 M8[Golgi] → 15 D-mannose[Golgi] + KLMA 10559 OG M1 M8 M5[Golgi]  (Golgi)

3701. KLMA 10559 OG M1 M8 GLNG Golgi N linked glycosylation II sec ManII complex (KLMA_10559_GLNG_Golgi_N_linked_glycosylation_II_sec_ManII_complex)
   5 H2O[Golgi] + KLMA 10559 OG M1 M8 M5[Golgi] → 5 D-mannose[Golgi] + KLMA 10559 OG M1 M8 M3[Golgi]  (Golgi)

3702. KLMA 10559 OG M1 M8 GLNG Golgi N linked glycosylation III sec GnTI complex (KLMA_10559_GLNG_Golgi_N_linked_glycosylation_III_sec_GnTI_complex)
   5 UDP-N-acetyl-alpha-D-glucosamine[Golgi] + KLMA 10559 OG M1 M8 M3[Golgi] → 5 UDP[Golgi] + 5 H+[Golgi] + KLMA 10559 OG M1 M8 GNG M3GNA3[Golgi]  (Golgi)

3703. KLMA 10559 OG M1 M8 GLNG Golgi N linked glycosylation II sec GnTII complex (KLMA_10559_GLNG_Golgi_N_linked_glycosylation_II_sec_GnTII_complex)
   5 UDP-N-acetyl-alpha-D-glucosamine[Golgi] + KLMA 10559 OG M1 M8 GNG M3GNA3[Golgi] → 5 UDP[Golgi] + 5 H+[Golgi] + KLMA 10559 OG M1 M8 GNG M3GNA4[Golgi]  (Golgi)

3704. KLMA 10559 OG M1 M8 GLNG Golgi N linked glycosylation II sec GalT complex (KLMA_10559_GLNG_Golgi_N_linked_glycosylation_II_sec_GalT_complex)
   10 UDP-D-galactose[Golgi] + KLMA 10559 OG M1 M8 GNG M3GNA4[Golgi] → 10 UDP[Golgi] + KLMA 10559 OG M1 M8 GNG M3GNA4G2[Golgi]  (Golgi)

3705. KLMA 10559 OG M1 M8 GLNG Golgi N linked glycosylation II sec SiaT complex (KLMA_10559_GLNG_Golgi_N_linked_glycosylation_II_sec_SiaT_complex)
   10 CMP-N-acetylneuraminate[Golgi] + KLMA 10559 OG M1 M8 GNG M3GNA4G2[Golgi] → 10 CMP[Golgi] + KLMA 10559 OG M1 M8 GNG M3GNA4G2S2[Golgi]  (Golgi)

3706. KLMA 10559 OG M1 M8 GNG M3GNA4G2S2 GLOG Golgi O linked manosylation I sec Kre2p ktr1p ktr3p complex (KLMA_10559_GLOG_Golgi_O_linked_manosylation_I_sec_Kre2p_ktr1p_ktr3p_complex)
   9 GDP-alpha-D-mannose[Golgi] + KLMA 10559 OG M1 M8 GNG M3GNA4G2S2[Golgi] → 9 GDP[Golgi] + KLMA 10559 OG M1 M8 GNG M3GNA4G2S2 GOG G1[Golgi]  (Golgi)

3707. KLMA 10559 OG M1 M8 GNG M3GNA4G2S2 GLOG Golgi O linked manosylation II sec Mnn1p complex (KLMA_10559_GLOG_Golgi_O_linked_manosylation_II_sec_Mnn1p_complex)
   6 GDP-alpha-D-mannose[Golgi] + KLMA 10559 OG M1 M8 GNG M3GNA4G2S2 GOG G1[Golgi] → 6 GDP[Golgi] + KLMA 10559 OG M1 M8 GNG M3GNA4G2S2 GOG G2[Golgi]  (Golgi)

3708. KLMA_10559_OG_M1_M8_GNG_M3GNA4G2S2_GOG_G2 Mature (KLMA_10559_Mature)
   KLMA 10559 OG M1 M8 GNG M3GNA4G2S2 GOG G2[Golgi] → KLMA 10559 OG M1 M8 GNG M3GNA4G2S2 GOG G2 mature[Golgi]  (Golgi)

3709. KLMA_10564 folding into m (KLMA_10564_folding_m)
   KLMA 10564 peptide → KLMA 10564 folding  (mitochondrion)

3710. KLMA_10564 Misfolding (KLMA_10564_misfold_m)
   KLMA 10564 folding → KLMA 10564 misfolding  (mitochondrion)

3711. KLMA_10564 Misfolding (KLMA_10564_degradation_misfolding_m)
   KLMA 10564 misfolding → KLMA 10564 subunit  (mitochondrion)

3712. KLMA_10581 folding into mm (KLMA_10581_folding_mm)
   KLMA_10581_peptide → KLMA_10581_folding  (mitochondrial membrane)

3713. KLMA_10581 Misfolding (KLMA_10581_misfold_mm)
   KLMA_10581_folding → KLMA_10581_misfolding  (mitochondrial membrane)

3714. KLMA_10581 Misfolding (KLMA_10581_degradation_misfolding_mm)
   KLMA_10581_misfolding → KLMA_10581_subunit  (mitochondrial membrane)

3715. KLMA_10598_ERAD2B
   KLMA_10598_misf → KLMA_10598_misf_G1  (endoplasmic reticulum)

3716. KLMA_10598_ER no real function3 (KLMA_10598_ERAD3B)
   KLMA_10598_misf_G1 → KLMA_10598_misf_G2  (endoplasmic reticulum)

3717. KLMA_10598_ER no real function4 (KLMA_10598_ERAD4B)
   KLMA_10598_misf_G2 → KLMA_10598_misf_G3  (endoplasmic reticulum)

3718. KLMA 10598 GPImisfoldII (KLMA_10598_ERAD5B)
   KLMA_10598_misf_G3 → KLMA_10598_misf_G4  (endoplasmic reticulum)

3719. KLMA 10598 sec Cue1p Ubc6p Ubc7p Hrd1p Hrd3p Der1p complex (KLMA_10598_ERADM_sec_Cue1p_Ubc6p_Ubc7p_Hrd1p_Hrd3p_Der1p_complex)
   KLMA_10598_misf_G4 → KLMA_10598_misf_G5  (endoplasmic reticulum)

3720. KLMA_10598_ERADM2_sec_Cue1p_Ubc6p_Ubc7p_Doa10p_complex
   KLMA_10598_misf_G4 → KLMA_10598_misf_G5  (endoplasmic reticulum)

3721. KLMA 10598 ERAD sec Dsk2p Rad23p Uba1p complex (KLMA_10598_ERAD7C_sec_Dsk2p_Rad23p_Uba1p_complex)
   KLMA 10598 misf G6 → KLMA 10598 misfolding  (cytoplasm)

3722. KLMA_10598_degradation_misfolding_c
   KLMA 10598 misfolding → KLMA 10598 subunit  (cytoplasm)

3723. r_KLMA_10598_subunit_degradation
   274 ATP + 274 H2O + KLMA 10598 subunit → 274 H+ + 274 ADP + 274 phosphate + 14 L-glycine + 8 L-serine + 7 L-glutamate + 8 L-glutamine + 8 L-aspartate + 13 L-alanine + 8 L-asparagine + 11 L-arginine + 11 L-threonine + L-cysteine + 8 L-tryptophan + 5 L-methionine + 32 L-leucine + 8 L-valine + 26 L-isoleucine + 8 L-lysine + 9 L-proline + 4 L-histidine + 16 L-phenylalanine + 7 L-tyrosine  (cytoplasm)

3724. KLMA_10598_cycle_accumulation
   KLMA_10598_misf → KLMA_10598_misf2  (endoplasmic reticulum)

3725. KLMA_10598 Mature (KLMA_10598_Mature)
   KLMA_10598[Golgi] → KLMA 10598 mature[Golgi]  (Golgi)

3726. KLMA_10598_mature_GLER3_final demand (KLMA_10598_GLER3_Final_demand)
   KLMA_10598_mature → KLMA_10598_folding  (endoplasmic reticulum)

3727. KLMA 10599 OG M1 M9 ERAD2B (KLMA_10599_ERAD2B)
   KLMA_10599_OG_M1_M9_misf → KLMA_10599_OG_M1_M9_misf_G1  (endoplasmic reticulum)

3728. KLMA 10599 OG M1 M9 GPImisfoldII (KLMA_10599_ERAD5B)
   KLMA_10599_OG_M1_M9_misf_G3 → KLMA_10599_OG_M1_M9_misf_G4  (endoplasmic reticulum)

3729. KLMA 10599 OG M1 M9 sec Cue1p Ubc6p Ubc7p Hrd1p Hrd3p Der1p complex (KLMA_10599_ERADM_sec_Cue1p_Ubc6p_Ubc7p_Hrd1p_Hrd3p_Der1p_complex)
   KLMA_10599_OG_M1_M9_misf_G4 → KLMA_10599_OG_M1_M9_misf_G5  (endoplasmic reticulum)

3730. KLMA 10599 OG M1 M9 ERADM2 sec Cue1p Ubc6p Ubc7p Doa10p complex (KLMA_10599_ERADM2_sec_Cue1p_Ubc6p_Ubc7p_Doa10p_complex)
   KLMA_10599_OG_M1_M9_misf_G4 → KLMA_10599_OG_M1_M9_misf_G5  (endoplasmic reticulum)

3731. KLMA_10599_degradation_misfolding_c
   KLMA 10599 misfolding → KLMA 10599 subunit  (cytoplasm)

3732. r_KLMA_10599_subunit_degradation
   703 ATP + 703 H2O + KLMA 10599 subunit → 703 H+ + 703 ADP + 703 phosphate + 41 L-glycine + 36 L-serine + 29 L-glutamate + 14 L-glutamine + 31 L-aspartate + 34 L-alanine + 14 L-asparagine + 34 L-arginine + 30 L-threonine + 10 L-cysteine + 4 L-tryptophan + 14 L-methionine + 55 L-leucine + 31 L-valine + 37 L-isoleucine + 38 L-lysine + 26 L-proline + 11 L-histidine + 29 L-phenylalanine + 24 L-tyrosine  (cytoplasm)

3733. KLMA 10599 OG M1 M9 cycle accumulation (KLMA_10599_cycle_accumulation)
   KLMA_10599_OG_M1_M9_misf → KLMA_10599_OG_M1_M9_misf2  (endoplasmic reticulum)

3734. KLMA 10599 OG M1 M8 GLNG Golgi N linked glycosylation I sec ManI complex (KLMA_10599_GLNG_Golgi_N_linked_glycosylation_I_sec_ManI_complex)
   9 H2O[Golgi] + KLMA 10599 OG M1 M8[Golgi] → 9 D-mannose[Golgi] + KLMA 10599 OG M1 M8 M5[Golgi]  (Golgi)

3735. KLMA 10599 OG M1 M8 GLNG Golgi N linked glycosylation II sec ManII complex (KLMA_10599_GLNG_Golgi_N_linked_glycosylation_II_sec_ManII_complex)
   3 H2O[Golgi] + KLMA 10599 OG M1 M8 M5[Golgi] → 3 D-mannose[Golgi] + KLMA 10599 OG M1 M8 M3[Golgi]  (Golgi)

3736. KLMA 10599 OG M1 M8 GLNG Golgi N linked glycosylation III sec GnTI complex (KLMA_10599_GLNG_Golgi_N_linked_glycosylation_III_sec_GnTI_complex)
   3 UDP-N-acetyl-alpha-D-glucosamine[Golgi] + KLMA 10599 OG M1 M8 M3[Golgi] → 3 UDP[Golgi] + 3 H+[Golgi] + KLMA 10599 OG M1 M8 GNG M3GNA3[Golgi]  (Golgi)

3737. KLMA 10599 OG M1 M8 GLNG Golgi N linked glycosylation II sec GnTII complex (KLMA_10599_GLNG_Golgi_N_linked_glycosylation_II_sec_GnTII_complex)
   3 UDP-N-acetyl-alpha-D-glucosamine[Golgi] + KLMA 10599 OG M1 M8 GNG M3GNA3[Golgi] → 3 UDP[Golgi] + 3 H+[Golgi] + KLMA 10599 OG M1 M8 GNG M3GNA4[Golgi]  (Golgi)

3738. KLMA 10599 OG M1 M8 GLNG Golgi N linked glycosylation II sec GalT complex (KLMA_10599_GLNG_Golgi_N_linked_glycosylation_II_sec_GalT_complex)
   6 UDP-D-galactose[Golgi] + KLMA 10599 OG M1 M8 GNG M3GNA4[Golgi] → 6 UDP[Golgi] + KLMA 10599 OG M1 M8 GNG M3GNA4G2[Golgi]  (Golgi)

3739. KLMA 10599 OG M1 M8 GLNG Golgi N linked glycosylation II sec SiaT complex (KLMA_10599_GLNG_Golgi_N_linked_glycosylation_II_sec_SiaT_complex)
   6 CMP-N-acetylneuraminate[Golgi] + KLMA 10599 OG M1 M8 GNG M3GNA4G2[Golgi] → 6 CMP[Golgi] + KLMA 10599 OG M1 M8 GNG M3GNA4G2S2[Golgi]  (Golgi)

3740. KLMA 10599 OG M1 M8 GNG M3GNA4G2S2 GLOG Golgi O linked manosylation I sec Kre2p ktr1p ktr3p complex (KLMA_10599_GLOG_Golgi_O_linked_manosylation_I_sec_Kre2p_ktr1p_ktr3p_complex)
   3 GDP-alpha-D-mannose[Golgi] + KLMA 10599 OG M1 M8 GNG M3GNA4G2S2[Golgi] → 3 GDP[Golgi] + KLMA 10599 OG M1 M8 GNG M3GNA4G2S2 GOG G1[Golgi]  (Golgi)

3741. KLMA 10599 OG M1 M8 GNG M3GNA4G2S2 GLOG Golgi O linked manosylation II sec Mnn1p complex (KLMA_10599_GLOG_Golgi_O_linked_manosylation_II_sec_Mnn1p_complex)
   2 GDP-alpha-D-mannose[Golgi] + KLMA 10599 OG M1 M8 GNG M3GNA4G2S2 GOG G1[Golgi] → 2 GDP[Golgi] + KLMA 10599 OG M1 M8 GNG M3GNA4G2S2 GOG G2[Golgi]  (Golgi)

3742. KLMA_10599_OG_M1_M8_GNG_M3GNA4G2S2_GOG_G2 Mature (KLMA_10599_Mature)
   KLMA 10599 OG M1 M8 GNG M3GNA4G2S2 GOG G2[Golgi] → KLMA 10599 OG M1 M8 GNG M3GNA4G2S2 GOG G2 mature[Golgi]  (Golgi)

3743. KLMA_10599_OG_M1_M8_GNG_M3GNA4G2S2_GOG_G2_mature_GLER3_final demand (KLMA_10599_GLER3_Final_demand)
   KLMA_10599_mature → KLMA_10599_folding  (endoplasmic reticulum)

3744. KLMA_10621 folding into m (KLMA_10621_folding_m)
   KLMA 10621 peptide → KLMA 10621 folding  (mitochondrion)

3745. KLMA_10621 Misfolding (KLMA_10621_misfold_m)
   KLMA 10621 folding → KLMA 10621 misfolding  (mitochondrion)

3746. KLMA_10621 Misfolding (KLMA_10621_degradation_misfolding_m)
   KLMA 10621 misfolding → KLMA 10621 subunit  (mitochondrion)

3747. KLMA_10626 folding into m (KLMA_10626_folding_m)
   KLMA 10626 peptide → KLMA 10626 folding  (mitochondrion)

3748. KLMA_10626 Misfolding (KLMA_10626_misfold_m)
   KLMA 10626 folding → KLMA 10626 misfolding  (mitochondrion)

3749. KLMA_10626 Misfolding (KLMA_10626_degradation_misfolding_m)
   KLMA 10626 misfolding → KLMA 10626 subunit  (mitochondrion)

3750. KLMA 10635 M9 ERAD2B (KLMA_10635_ERAD2B)
   KLMA_10635_M9_misf → KLMA_10635_M9_misf_G1  (endoplasmic reticulum)

3751. KLMA 10635 M9 GPImisfoldII (KLMA_10635_ERAD5B)
   KLMA_10635_M9_misf_G3 → KLMA_10635_M9_misf_G4  (endoplasmic reticulum)

3752. KLMA_10635_M9_Survaliancecplx formation of misfoled protein_Yos9p_Hrd3p_Hrd1p_Usa1p_Der1p (KLMA_10635_ERADL_sec_Cue1p_Ubc6p_Ubc7p_Yos9p_Hrd1p_Hrd3p_Der1p_Usa1p_complex)
   KLMA_10635_M9_misf_G4 → KLMA_10635_M9_misf_G5  (endoplasmic reticulum)

3753. KLMA_10635_degradation_misfolding_c
   KLMA 10635 misfolding → KLMA 10635 subunit  (cytoplasm)

3754. r_KLMA_10635_subunit_degradation
   689 ATP + 689 H2O + KLMA 10635 subunit → 689 H+ + 689 ADP + 689 phosphate + 34 L-glycine + 39 L-serine + 22 L-glutamate + 11 L-glutamine + 22 L-aspartate + 40 L-alanine + 21 L-asparagine + 18 L-arginine + 27 L-threonine + 10 L-cysteine + 10 L-tryptophan + 18 L-methionine + 56 L-leucine + 38 L-valine + 46 L-isoleucine + 33 L-lysine + 16 L-proline + 13 L-histidine + 40 L-phenylalanine + 17 L-tyrosine  (cytoplasm)

3755. KLMA 10635 M9 cycle accumulation (KLMA_10635_cycle_accumulation)
   KLMA_10635_M9_misf → KLMA_10635_M9_misf2  (endoplasmic reticulum)

3756. KLMA 10635 M8 GLNG Golgi N linked glycosylation I sec ManI complex (KLMA_10635_GLNG_Golgi_N_linked_glycosylation_I_sec_ManI_complex)
   9 H2O[Golgi] + KLMA 10635 M8[Golgi] → 9 D-mannose[Golgi] + KLMA 10635 M8 M5[Golgi]  (Golgi)

3757. KLMA 10635 M8 GLNG Golgi N linked glycosylation II sec ManII complex (KLMA_10635_GLNG_Golgi_N_linked_glycosylation_II_sec_ManII_complex)
   3 H2O[Golgi] + KLMA 10635 M8 M5[Golgi] → 3 D-mannose[Golgi] + KLMA 10635 M8 M3[Golgi]  (Golgi)

3758. KLMA 10635 M8 GLNG Golgi N linked glycosylation III sec GnTI complex (KLMA_10635_GLNG_Golgi_N_linked_glycosylation_III_sec_GnTI_complex)
   3 UDP-N-acetyl-alpha-D-glucosamine[Golgi] + KLMA 10635 M8 M3[Golgi] → 3 UDP[Golgi] + 3 H+[Golgi] + KLMA 10635 M8 GNG M3GNA3[Golgi]  (Golgi)

3759. KLMA 10635 M8 GLNG Golgi N linked glycosylation II sec GnTII complex (KLMA_10635_GLNG_Golgi_N_linked_glycosylation_II_sec_GnTII_complex)
   3 UDP-N-acetyl-alpha-D-glucosamine[Golgi] + KLMA 10635 M8 GNG M3GNA3[Golgi] → 3 UDP[Golgi] + 3 H+[Golgi] + KLMA 10635 M8 GNG M3GNA4[Golgi]  (Golgi)

3760. KLMA 10635 M8 GLNG Golgi N linked glycosylation II sec GalT complex (KLMA_10635_GLNG_Golgi_N_linked_glycosylation_II_sec_GalT_complex)
   6 UDP-D-galactose[Golgi] + KLMA 10635 M8 GNG M3GNA4[Golgi] → 6 UDP[Golgi] + KLMA 10635 M8 GNG M3GNA4G2[Golgi]  (Golgi)

3761. KLMA 10635 M8 GLNG Golgi N linked glycosylation II sec SiaT complex (KLMA_10635_GLNG_Golgi_N_linked_glycosylation_II_sec_SiaT_complex)
   6 CMP-N-acetylneuraminate[Golgi] + KLMA 10635 M8 GNG M3GNA4G2[Golgi] → 6 CMP[Golgi] + KLMA 10635 M8 GNG M3GNA4G2S2[Golgi]  (Golgi)

3762. KLMA_10635_M8_GNG_M3GNA4G2S2 Mature (KLMA_10635_Mature)
   KLMA 10635 M8 GNG M3GNA4G2S2[Golgi] → KLMA 10635 M8 GNG M3GNA4G2S2 mature[Golgi]  (Golgi)

3763. KLMA_10640 folding into p (KLMA_10640_folding_p)
   KLMA 10640 peptide → KLMA 10640 folding  (peroxisome)

3764. KLMA_10640 Misfolding (KLMA_10640_misfold_p)
   KLMA 10640 folding → KLMA 10640 misfolding  (peroxisome)

3765. KLMA_10640 Misfolding (KLMA_10640_degradation_misfolding_p)
   KLMA 10640 misfolding → KLMA 10640 subunit  (peroxisome)

3766. KLMA 10649 M9 ERAD2B (KLMA_10649_ERAD2B)
   KLMA_10649_M9_misf → KLMA_10649_M9_misf_G1  (endoplasmic reticulum)

3767. KLMA 10649 M9 GPImisfoldII (KLMA_10649_ERAD5B)
   KLMA_10649_M9_misf_G3 → KLMA_10649_M9_misf_G4  (endoplasmic reticulum)

3768. KLMA_10649_M9_Survaliancecplx formation of misfoled protein_Yos9p_Hrd3p_Hrd1p_Usa1p_Der1p (KLMA_10649_ERADL_sec_Cue1p_Ubc6p_Ubc7p_Yos9p_Hrd1p_Hrd3p_Der1p_Usa1p_complex)
   KLMA_10649_M9_misf_G4 → KLMA_10649_M9_misf_G5  (endoplasmic reticulum)

3769. KLMA_10649_degradation_misfolding_c
   KLMA 10649 misfolding → KLMA 10649 subunit  (cytoplasm)

3770. r_KLMA_10649_subunit_degradation
   702 ATP + 702 H2O + KLMA 10649 subunit → 702 H+ + 702 ADP + 702 phosphate + 45 L-glycine + 39 L-serine + 32 L-glutamate + 18 L-glutamine + 38 L-aspartate + 27 L-alanine + 29 L-asparagine + 16 L-arginine + 33 L-threonine + 8 L-cysteine + 4 L-tryptophan + 12 L-methionine + 48 L-leucine + 41 L-valine + 39 L-isoleucine + 45 L-lysine + 19 L-proline + 12 L-histidine + 21 L-phenylalanine + 15 L-tyrosine  (cytoplasm)

3771. KLMA 10649 M9 cycle accumulation (KLMA_10649_cycle_accumulation)
   KLMA_10649_M9_misf → KLMA_10649_M9_misf2  (endoplasmic reticulum)

3772. KLMA 10649 M8 GLNG Golgi N linked glycosylation I sec ManI complex (KLMA_10649_GLNG_Golgi_N_linked_glycosylation_I_sec_ManI_complex)
   18 H2O[Golgi] + KLMA 10649 M8[Golgi] → 18 D-mannose[Golgi] + KLMA 10649 M8 M5[Golgi]  (Golgi)

3773. KLMA 10649 M8 GLNG Golgi N linked glycosylation II sec ManII complex (KLMA_10649_GLNG_Golgi_N_linked_glycosylation_II_sec_ManII_complex)
   6 H2O[Golgi] + KLMA 10649 M8 M5[Golgi] → 6 D-mannose[Golgi] + KLMA 10649 M8 M3[Golgi]  (Golgi)

3774. KLMA 10649 M8 GLNG Golgi N linked glycosylation III sec GnTI complex (KLMA_10649_GLNG_Golgi_N_linked_glycosylation_III_sec_GnTI_complex)
   6 UDP-N-acetyl-alpha-D-glucosamine[Golgi] + KLMA 10649 M8 M3[Golgi] → 6 UDP[Golgi] + 6 H+[Golgi] + KLMA 10649 M8 GNG M3GNA3[Golgi]  (Golgi)

3775. KLMA 10649 M8 GLNG Golgi N linked glycosylation II sec GnTII complex (KLMA_10649_GLNG_Golgi_N_linked_glycosylation_II_sec_GnTII_complex)
   6 UDP-N-acetyl-alpha-D-glucosamine[Golgi] + KLMA 10649 M8 GNG M3GNA3[Golgi] → 6 UDP[Golgi] + 6 H+[Golgi] + KLMA 10649 M8 GNG M3GNA4[Golgi]  (Golgi)

3776. KLMA 10649 M8 GLNG Golgi N linked glycosylation II sec GalT complex (KLMA_10649_GLNG_Golgi_N_linked_glycosylation_II_sec_GalT_complex)
   12 UDP-D-galactose[Golgi] + KLMA 10649 M8 GNG M3GNA4[Golgi] → 12 UDP[Golgi] + KLMA 10649 M8 GNG M3GNA4G2[Golgi]  (Golgi)

3777. KLMA 10649 M8 GLNG Golgi N linked glycosylation II sec SiaT complex (KLMA_10649_GLNG_Golgi_N_linked_glycosylation_II_sec_SiaT_complex)
   12 CMP-N-acetylneuraminate[Golgi] + KLMA 10649 M8 GNG M3GNA4G2[Golgi] → 12 CMP[Golgi] + KLMA 10649 M8 GNG M3GNA4G2S2[Golgi]  (Golgi)

3778. KLMA_10649_M8_GNG_M3GNA4G2S2 Mature (KLMA_10649_Mature)
   KLMA 10649 M8 GNG M3GNA4G2S2[Golgi] → KLMA 10649 M8 GNG M3GNA4G2S2 mature[Golgi]  (Golgi)

3779. KLMA_10653_ERAD2B
   KLMA_10653_misf → KLMA_10653_misf_G1  (endoplasmic reticulum)

3780. KLMA_10653_ER no real function3 (KLMA_10653_ERAD3B)
   KLMA_10653_misf_G1 → KLMA_10653_misf_G2  (endoplasmic reticulum)

3781. KLMA_10653_ER no real function4 (KLMA_10653_ERAD4B)
   KLMA_10653_misf_G2 → KLMA_10653_misf_G3  (endoplasmic reticulum)

3782. KLMA 10653 GPImisfoldII (KLMA_10653_ERAD5B)
   KLMA_10653_misf_G3 → KLMA_10653_misf_G4  (endoplasmic reticulum)

3783. KLMA_10653_Survaliancecplx formation of misfoled protein_Yos9p_Hrd3p_Hrd1p_Usa1p_Der1p (KLMA_10653_ERADL_sec_Cue1p_Ubc6p_Ubc7p_Yos9p_Hrd1p_Hrd3p_Der1p_Usa1p_complex)
   KLMA_10653_misf_G4 → KLMA_10653_misf_G5  (endoplasmic reticulum)

3784. KLMA 10653 ERAD sec Dsk2p Rad23p Uba1p complex (KLMA_10653_ERAD7C_sec_Dsk2p_Rad23p_Uba1p_complex)
   KLMA 10653 misf G6 → KLMA 10653 misfolding  (cytoplasm)

3785. KLMA_10653_degradation_misfolding_c
   KLMA 10653 misfolding → KLMA 10653 subunit  (cytoplasm)

3786. r_KLMA_10653_subunit_degradation
   1899 ATP + 1899 H2O + KLMA 10653 subunit → 1899 H+ + 1899 ADP + 1899 phosphate + 98 L-glycine + 124 L-serine + 87 L-glutamate + 51 L-glutamine + 59 L-aspartate + 107 L-alanine + 51 L-asparagine + 68 L-arginine + 91 L-threonine + 25 L-cysteine + 18 L-tryptophan + 43 L-methionine + 140 L-leucine + 91 L-valine + 89 L-isoleucine + 85 L-lysine + 46 L-proline + 19 L-histidine + 90 L-phenylalanine + 80 L-tyrosine  (cytoplasm)